Valine, leucine and isoleucine biosynthesis in Nocardia veterana NBRC 100344
Subsystem of 1206743.4 (emmamglass/ProbioticsAndWomensHealth), a genome-scale metabolic model of Nocardia veterana NBRC 100344. It holds 17 reactions and 16 genes.
The model file names no subsystems; reactions are grouped by the subsystem or pathway that their identifiers have in BiGG, VMH, KEGG or MetaCyc, so a group may be only a fragment of its pathway.
Gene identifiers with a prefix, such as nno:NONO_c57130, appear to be sequence matches in KEGG and can belong to other species.

- 2 Pyruvate + H+ => CO2 + (2S)-2-hydroxy-2-methyl-3-oxobutanoate in the cytosol. (S)-2-acetolactate pyruvate-lyase (carboxylating) (EC 2.2.1.6, 4.1.3.18), encoded by nno:NONO_c57130 or nno:NONO_c57140 or msa:Mycsm_04004 or nno:NONO_c74770.
- NADPH + H+ + (2S)-2-hydroxy-2-methyl-3-oxobutanoate <=> NADP + (2R)-2,3-dihydroxy-3-methylbutanoate in the cytosol. (R)-2,3-Dihydroxy-3-methylbutanoate:NADP+ oxidoreductase (isomerizing) (EC 1.1.1.86), encoded by nno:NONO_c57120.
- (2R)-2,3-dihydroxy-3-methylbutanoate => H2O + 3-Methyl-2-oxobutanoate in the cytosol. (R)-2,3-Dihydroxy-3-methylbutanoate hydro-lyase (EC 4.2.1.9), encoded by nad:NCTC11293_04212 or nno:NONO_c57160.
- 3-Methyl-2-oxobutanoate + H2O + Acetyl-CoA => 2-Isopropylmalate + CoA + H+ in the cytosol. 2-Isopropylmalate Synthase (EC 2.3.3.13, 4.1.3.12), encoded by nno:NONO_c02990 or nno:NONO_c25770 or car:cauri_0182.
- 2-Isopropylmalate <=> H2O + 2-Isopropylmaleate in the cytosol. Isopropylmalate Isomerase (EC 4.2.1.33), encoded by nno:NONO_c56730 or nno:NONO_c56740.
- 3-Isopropylmalate <=> 2-Isopropylmaleate + H2O in the cytosol. Isopropylmalate Isomerase (EC 4.2.1.33), encoded by nno:NONO_c56730 or nno:NONO_c56740.
- Pyruvate + L-Valine <=> L-Alanine + 3-Methyl-2-oxobutanoate in the cytosol. Valine--Pyruvate Aminotransferase (EC 2.6.1.66), encoded by nad:NCTC11293_04615 or nno:NONO_c72950.
- (2S)-2-hydroxy-2-methyl-3-oxobutanoate <=> 2-Oxo-3-hydroxyisovalerate in the cytosol. (S)-2-Acetolactate methylmutase (EC 1.1.1.86, 5.4.99.3), encoded by nno:NONO_c57120.
- NADP + 2,3-Dihydroxy-isovalerate <=> NADPH + H+ + 2-Oxo-3-hydroxyisovalerate in the cytosol. (R)-2,3-Dihydroxy-3-methylbutanoate:NADP+ oxidoreductase (EC 1.1.1.86), encoded by nno:NONO_c57120.
- 2,3-Dihydroxy-3-methylvalerate => H2O + 3MOP in the cytosol. Dihydroxy-Acid Dehydratase (EC 4.2.1.9), encoded by nad:NCTC11293_04212 or nno:NONO_c57160.
- D-Citramalate <=> H2O + Citraconate in the cytosol. (R)-2-Methylmalate Hydro-Lyase (EC 4.2.1.35), encoded by nno:NONO_c56730 or nno:NONO_c56740.
- Citraconate + H2O <=> D-erythro-3-Methylmalate in the cytosol. 2-methylmaleate hydratase, encoded by nno:NONO_c56730 or nno:NONO_c56740.
- NAD + D-erythro-3-Methylmalate => NADH + CO2 + 2-Oxobutyrate in the cytosol. (2R,3S)-3-methylmalate:NAD+ oxidoreductase (EC 1.1.1.85), encoded by ncy:NOCYR_3938 or nno:NONO_c24830.
- Pyruvate + H+ + 2-Oxobutyrate <=> CO2 + 2-Aceto-2-hydroxybutanoate in the cytosol. Acetolactate Synthase (EC 2.2.1.6), encoded by nno:NONO_c57130 or nno:NONO_c57140 or msa:Mycsm_04004 or nno:NONO_c74770.
- 2-Aceto-2-hydroxybutanoate <=> (R)-3-Hydroxy-3-methyl-2-oxopentanoate in the cytosol. (S)-2-Aceto-2-hydroxybutanoate:NADP+ oxidoreductase (isomerizing) (EC 1.1.1.86, 5.4.99.3), encoded by nno:NONO_c57120.
- NADP + 2,3-Dihydroxy-3-methylvalerate <=> NADPH + H+ + (R)-3-Hydroxy-3-methyl-2-oxopentanoate in the cytosol. (R)-2,3-Dihydroxy-3-methylpentanoate:NADP+ oxidoreductase (EC 1.1.1.86), encoded by nno:NONO_c57120.
- NAD + 3-Isopropylmalate <=> 2-isopropyl-3-oxosuccinate + NADH + H+ in the cytosol. (2R,3S)-3-isopropylmalate:NAD+ oxidoreductase (EC 1.1.1.85), encoded by ncy:NOCYR_3938 or nno:NONO_c24830.

Genes: nno:NONO_c57130, nno:NONO_c57140, msa:Mycsm_04004, nno:NONO_c74770, nno:NONO_c02990, nno:NONO_c25770, car:cauri_0182, nad:NCTC11293_04212, nno:NONO_c57160, nad:NCTC11293_04615, nno:NONO_c72950, nno:NONO_c56730, nno:NONO_c56740, ncy:NOCYR_3938, nno:NONO_c24830, nno:NONO_c57120